iMJC1_nov23 (hanepira/GSMM_iMJC1): Folate biosynthesis
Organism: Methylocystis parvus
9 reactions and 5 genes.
The model file names no subsystems; reactions are grouped by the subsystem or pathway that their identifiers have in BiGG, VMH, KEGG or MetaCyc, so a group may be only a fragment of its pathway.

1. ATP 2 amino 4 hydroxy 6 hydroxymethyl 7 8 dihydropteridine 6 pyrophosphotransferase (rxn02503_c0), EC 2.7.6.3
   ATP + 6-hydroxymethyl dihydropterin <-> AMP + H+ + 2-Amino-4-hydroxy-6-hydroxymethyl-7-8-dihydropteridinediphosphate  (cytosol_0)

2. 2 amino 4 hydroxy 6 hydroxymethyl 7 8 dihydropteridine diphosphate 4 aminobenzoate 2 amino 4 hydroxydihydropteridine 6 methenyltransferase (rxn02201_c0), EC 2.5.1.15
   ABEE + 2-Amino-4-hydroxy-6-hydroxymethyl-7-8-dihydropteridinediphosphate -> PPi + H+ + Dihydropteroate  (cytosol_0)
   Genes: OGR47_02365

3. 2 amino 4 hydroxy 6 hydroxymethyl 7 8 dihydropteridine 4 aminobenzoate 2 amino 4 hydroxydihydropteridine 6 methenyltransferase (rxn02200_c0), EC 2.5.1.15
   ABEE + 6-hydroxymethyl dihydropterin <-> H2O + Dihydropteroate  (cytosol_0)
   Genes: OGR47_02365

4. chorismate:L-glutamine aminotransferase (rxn01257_c0), EC 2.6.1.85
   L-Glutamine + Chorismate <-> L-Glutamate + ADC  (cytosol_0)
   Genes: OGR47_11720 or OGR47_11720 or OGR47_08070

5. 4-amino-4-deoxychorismate pyruvate-lyase (rxn03841_c0), EC 4.1.3.38
   ADC -> Pyruvate + H+ + ABEE  (cytosol_0)
   Genes: OGR47_11720 or OGR47_11720

6. GTP 8 9 hydrolase (rxn00302_c0), EC 3.5.4.16
   H2O + GTP -> Formamidopyrimidine nucleoside triphosphate  (cytosol_0)
   Genes: OGR47_09080 or OGR47_02195 or OGR47_09080 or OGR47_02195

7. formamidopyrimidine nucleoside triphosphate amidohydrolase (rxn03419_c0), EC 3.5.4.16
   H2O + Formamidopyrimidine nucleoside triphosphate <-> Formate + H+ + 2,5-Diaminopyrimidine nucleoside triphosphate  (cytosol_0)
   Genes: OGR47_09080 or OGR47_02195 or OGR47_09080 or OGR47_02195

8. 2 5 Diaminopyrimidine nucleoside triphosphate mutase (rxn03421_c0), EC 3.5.4.16
   2,5-Diaminopyrimidine nucleoside triphosphate <-> 2,5-Diamino-6-(5'-triphosphoryl-3',4'-trihydroxy-2'-oxopentyl)- amino-4-oxopyrimidine  (cytosol_0)
   Genes: OGR47_09080 or OGR47_02195 or OGR47_09080 or OGR47_02195

9. 2 Amino 4 hydroxy 6 erythro 1 2 3 trihydroxypropyl dihydropteridine triphosphate hydrolase (rxn03174_c0), EC 3.5.4.16
   2,5-Diamino-6-(5'-triphosphoryl-3',4'-trihydroxy-2'-oxopentyl)- amino-4-oxopyrimidine -> H2O + 7,8-Dihydroneopterin 3'-triphosphate  (cytosol_0)
   Genes: OGR47_09080 or OGR47_02195 or OGR47_09080 or OGR47_02195

Genes: OGR47_02365, OGR47_09080, OGR47_02195, OGR47_11720, OGR47_08070